One subsystem of RECON4_modified (SysBioChalmers/EnzymeConstrained_humanModels), a genome-scale metabolic model of an organism or community that the file does not name: 580 reactions and 72 genes (part 4 of 4).

434. Long-Chain-Fatty-Acid- Coenzyme A Ligase, EC 6.2.1.3
   ATP + CoA + EPA ⇌ (5Z,8Z,11Z,14Z,17Z)-eicosapentaenoyl-CoA + AMP + PPi  (endoplasmic reticulum)
   Genes: ACSL4 or ACSL3 or SLC27A2 or ACSL1 or ACSL6 or ACSL5
   Evidence: PMID 10479480, 9784915

435. RE3120R, EC 1.2.1.48
   (5Z,8Z,11Z,14Z,17Z)-eicosapentaenoyl-CoA + H+ + malonyl-CoA → CO2 + CoA + 3-oxo-docosa-7,10,13,16,19-all-cis-pentaenoyl-CoA  (endoplasmic reticulum)
   Genes: ELOVL5 or ELOVL1 or ELOVL6 or ELOVL2
   Evidence: PMID 10970790

436. RE3121R, EC 6.2.1.24
   H+ + NADPH + 3-oxo-docosa-7,10,13,16,19-all-cis-pentaenoyl-CoA ⇌ NADP+ + 3(S)-hydroxy-docosa-7,10,13,16,19-all-cis-pentaenoyl-CoA  (endoplasmic reticulum)
   Genes: ELOVL1
   Evidence: PMID 10970790

437. RE3122R, EC 1.2.1.48
   3(S)-hydroxy-docosa-7,10,13,16,19-all-cis-pentaenoyl-CoA ⇌ H2O + 2-trans-7,10,13,16,19-all-cis-docosahexaenoyl-CoA  (endoplasmic reticulum)
   Genes: ELOVL1
   Evidence: PMID 10970790

438. RE3119R, EC 1.14.11.18
   H+ + NADPH + 2-trans-7,10,13,16,19-all-cis-docosahexaenoyl-CoA ⇌ (7Z,10Z,13Z,16Z,19Z)-docosapentaenoyl-CoA + NADP+  (endoplasmic reticulum)
   Genes: ELOVL1
   Evidence: PMID 10970790

439. RE3124R, EC 1.1.1.35
   (7Z,10Z,13Z,16Z,19Z)-docosapentaenoyl-CoA + H+ + malonyl-CoA → CO2 + CoA + 3-oxo-all-cis-6,9,12,15,18-tetracosapentaenoyl-CoA  (endoplasmic reticulum)
   Genes: ELOVL5 or ELOVL1 or ELOVL6 or ELOVL2
   Evidence: PMID 10970790

440. RE3125R, EC 1.3.3.6
   H+ + NADPH + 3-oxo-all-cis-6,9,12,15,18-tetracosapentaenoyl-CoA ⇌ NADP+ + 3(S)-hydroxy-tetracosa-9,12,15,18,21-all-cis-pentaenoyl-CoA  (endoplasmic reticulum)
   Genes: ELOVL1
   Evidence: PMID 10970790

441. RE3126R, EC 4.2.1.17
   3(S)-hydroxy-tetracosa-9,12,15,18,21-all-cis-pentaenoyl-CoA ⇌ H2O + 2-trans-9,12,15,18,21-all-cis-tetracosahexaenoyl-CoA  (endoplasmic reticulum)
   Genes: ELOVL1
   Evidence: PMID 10970790

442. RE3123R
   H+ + NADPH + 2-trans-9,12,15,18,21-all-cis-tetracosahexaenoyl-CoA ⇌ NADP+ + Tetracosa-9,12,15,18,21-All-Cis-Pentaenoyl Coenzyme A  (endoplasmic reticulum)
   Genes: ELOVL1
   Evidence: PMID 10970790

443. RE3147C
   (4Z,7Z,10Z,13Z,16Z,19Z)-docosahexaenoyl-CoA + 3 H+ + NADPH ⇌ (7Z,10Z,13Z,16Z)-docosatetraenoyl-CoA + NADP+  (cytosol)
   Evidence: PMID 10970790

444. RE3148C
   (7Z,10Z,13Z,16Z)-docosatetraenoyl-CoA + malonyl-CoA → 3-oxo-tetracosa-9,12,15,18,21-all-cis-pentaenoyl-CoA + CO2 + CoA + H+  (cytosol)
   Genes: ELOVL5 or ELOVL4 or ELOVL6 or ELOVL2
   Evidence: PMID 10970790

445. RE3147R
   (4Z,7Z,10Z,13Z,16Z,19Z)-docosahexaenoyl-CoA + 3 H+ + NADPH ⇌ (7Z,10Z,13Z,16Z)-docosatetraenoyl-CoA + NADP+  (endoplasmic reticulum)
   Genes: ELOVL1
   Evidence: PMID 10970790

446. RE3148R, EC 1.1.1.50
   (7Z,10Z,13Z,16Z)-docosatetraenoyl-CoA + malonyl-CoA → CO2 + CoA + H+ + 3-oxo-all-cis-6,9,12,15,18-tetracosapentaenoyl-CoA  (endoplasmic reticulum)
   Genes: ELOVL5 or ELOVL1 or ELOVL6 or ELOVL2
   Evidence: PMID 10970790

447. RE3150
   2-trans-9,12,15,18-all-cis-tetracosapentaenoyl-CoA + H+ + NADPH ⇌ NADP+ + Tetracosa-9,12,15,18-All-Cis-Tetraenoyl Coenzyme A  (cytosol)
   Evidence: PMID 10970790

448. RE3151R, EC 1.1.1.145
   arachidonyl-CoA + H+ + malonyl-CoA → CO2 + CoA + 3-oxo-docosa-7,10,13,16-all-cis-tetraenoyl-CoA  (endoplasmic reticulum)
   Genes: ELOVL5 or ELOVL1 or ELOVL6 or ELOVL2
   Evidence: PMID 10970790

449. RE3152R
   H+ + NADPH + 3-oxo-docosa-7,10,13,16-all-cis-tetraenoyl-CoA ⇌ NADP+ + 3(S)-hydroxy-docosa-7,10,13,16-all-cis-tetraenoyl-CoA  (endoplasmic reticulum)
   Genes: ELOVL1
   Evidence: PMID 10970790

450. RE3153R
   3(S)-hydroxy-docosa-7,10,13,16-all-cis-tetraenoyl-CoA ⇌ H2O + (2E,7Z,10Z,13Z,16Z)-docosapentaenoyl-CoA  (endoplasmic reticulum)
   Genes: ELOVL1
   Evidence: PMID 10970790

451. RE3161R
   H+ + linoleoyl-CoA + malonyl-CoA → CO2 + CoA + 3-oxoeicosa-cis,cis-11,14-dienoyl-CoA  (endoplasmic reticulum)
   Genes: ELOVL5 or ELOVL1 or ELOVL6 or ELOVL2
   Evidence: PMID 10970790

452. RE3162R
   H+ + NADPH + 3-oxoeicosa-cis,cis-11,14-dienoyl-CoA ⇌ NADP+ + (3S)-hydroxy-eicosa-cis,cis-11,14-dienoyl-CoA  (endoplasmic reticulum)
   Genes: ELOVL1
   Evidence: PMID 10970790

453. RE3163R
   (3S)-hydroxy-eicosa-cis,cis-11,14-dienoyl-CoA ⇌ H2O + trans,cis,cis-2,11,14-eicosatrienoyl-CoA  (endoplasmic reticulum)
   Genes: ELOVL1
   Evidence: PMID 10970790

454. RE3164R
   H+ + NADPH + trans,cis,cis-2,11,14-eicosatrienoyl-CoA ⇌ (11Z,14Z)-eicosadienoyl-CoA + NADP+  (endoplasmic reticulum)
   Genes: ELOVL1
   Evidence: PMID 10970790

455. RE3174
   10,13,16,19-docosatetraenoyl-CoA + H+ + malonyl-CoA → 3-oxo-tetracosa-12,15,18,21-all-cis-tetraenoyl-CoA + CO2 + CoA  (cytosol)
   Genes: ELOVL5 or ELOVL4 or ELOVL6 or ELOVL2
   Evidence: PMID 10970790

456. Alpha-Methylacyl Coenzyme A Racemase, EC 5.1.99.4
   2(S),6-dimethyl-heptanoyl-CoA ⇌ 2(R),6-dimethyl-heptanoyl-CoA  (mitochondria)
   Genes: AMACR
   Evidence: PMID 10407780, 9469587, 9819701

457. Enoyl Coenzyme A Hydratase, EC 4.2.1.17
   3alpha,7alpha,12alpha-trihydroxy-5beta-cholest-24-enoyl-CoA + H2O ⇌ 24(R),25(R)-Varanoyl Coenzyme A  (mitochondria)
   Genes: HADHA or EHHADH or ECHS1 or HADHB
   Evidence: PMID 10709654

458. 3-Hydroxyacyl Coenzyme A Dehydrogenase, EC 1.1.1.35
   NAD+ + 24(R),25(R)-Varanoyl Coenzyme A ⇌ H+ + NADH + 24-Oxo-25(R)-Trihydroxycoprostanoyl Coenzyme A  (mitochondria)
   Genes: HSD17B10 or EHHADH or HSD17B4 or HADH
   Evidence: PMID 10709654

459. Enoyl Coenzyme A Hydratase, EC 4.2.1.17
   3alpha,7alpha,12alpha-trihydroxy-5beta-cholest-24-enoyl-CoA + H2O ⇌ 24(R),25(R)-Varanoyl Coenzyme A  (peroxisome)
   Genes: EHHADH
   Evidence: PMID 10709654

460. 3-Hydroxyacyl Coenzyme A Dehydrogenase, EC 1.1.1.35
   NAD+ + 24(R),25(R)-Varanoyl Coenzyme A ⇌ H+ + NADH + 24-Oxo-25(R)-Trihydroxycoprostanoyl Coenzyme A  (peroxisome)
   Genes: EHHADH or HSD17B4
   Evidence: PMID 10709654

461. 3-Hydroxyacyl Coenzyme A Dehydrogenase, EC 1.1.1.35
   NAD+ + 24(R),25(R)-Varanoyl Coenzyme A ⇌ H+ + NADH + 24-Oxo-25(R)-Trihydroxycoprostanoyl Coenzyme A  (cytosol)
   Evidence: PMID 10709654

462. Enoyl Coenzyme A Hydratase, EC 4.2.1.17
   8(S)-hydroxy-hexadeca-(2E,6E,10Z)-trienoate + H2O ⇌ 3(S),8(S)-dihydroxy-(6E,10Z)-hexadecadienoate  (mitochondria)
   Genes: HADHA or EHHADH or ECHS1 or HADHB
   Evidence: PMID 11356170

463. Acyl Coenzyme A Oxidase, EC 1.3.3.6
   O2 + Cis-6-Dodecenoyl Coenzyme A → H2O2 + trans,cis-lauro-2,6-dienoyl-CoA  (peroxisome)
   Genes: ACOX3 or ACOX1 or ACOX2
   Evidence: PMID 11356164, 7775433

464. 3-Hydroxyacyl Coenzyme A Dehydrogenase, EC 1.1.1.35
   H+ + NADPH + 2-trans-4-cis-decadienoyl-CoA ⇌ NADP+ + trans-3-decenoyl-CoA  (cytosol)
   Genes: HSD17B10
   Evidence: PMID 11356164, 7775433

465. Transport of 2-Methylcrotonoyl Coenzyme A into Cytosol
   tiglyl-CoA [mitochondria] ⇌ tiglyl-CoA [cytosol]
   Genes: DBI
   Evidence: PMID 20511713, 11859412, 16908521, 8001684

466. Transport of (R)-3-Hydroxybutanoyl Coenzyme A into Cytosol
   (R)-3-hydroxybutanoyl-CoA [mitochondria] ⇌ (R)-3-hydroxybutanoyl-CoA [cytosol]
   Genes: DBI
   Evidence: PMID 20511713, 11859412, 16908521, 8001684

467. Transport of Butyryl Carnitine into the Extra Cellular Space, EC 1.1.1.62
   O-butanoylcarnitine [cytosol] → O-butanoylcarnitine [extracellular]

468. Transport of Decanoate (N-C10:0) into the E.R. by Diffusion
   decanoic acid [cytosol] ⇌ decanoic acid [endoplasmic reticulum]

469. Fatty Acid Omega Oxidation (Mc10->W-Ohmc10), Endoplasmatic Reticulum
   H+ + NADPH + O2 + decanoic acid → H2O + NADP+ + W-Hydroxydecanoicacid  (endoplasmic reticulum)
   Genes: CYP4F2 and CYP4F3

470. Transport of W-Hydroxydecanoic Acid by Diffusion
   W-Hydroxydecanoicacid [endoplasmic reticulum] ⇌ W-Hydroxydecanoicacid [cytosol]
   Evidence: PMID 10331655, 11478366

471. Fatty Acid Omega Oxidation (W-Ohmc10->Dc10)
   H2O + 2 NAD+ + W-Hydroxydecanoicacid → 3 H+ + 2 NADH + Sebacicacid  (cytosol)
   Genes: ALDH3A2 and ADH5

472. Activation of Sebacic Acidd
   ATP + CoA + Sebacicacid → AMP + PPi + Sebacoyl Coenzyme A  (cytosol)

473. Transport of Sebacic Acid into Cytosol (Diffusion)
   Sebacicacid [peroxisome] ⇌ Sebacicacid [cytosol]

474. Absorption Or Uptake of 13-Docosenoic Acid into Cells
   ATP [cytosol] + cis-erucic acid [extracellular] + CoA [cytosol] → AMP [cytosol] + PPi [cytosol] + 13-Docosenoyl Coenzyme A [cytosol]
   Genes: SLC27A5 or SLC27A6 or SLC27A1 or SLC27A2 or SLC27A3 or SLC27A4 or SLC27A3
   Evidence: PMID 16868315, 17901542, 17495600

475. Activation of Docosanoic Acid for Transport
   ATP + behenic acid + CoA → AMP + docosanoyl-CoA + PPi  (cytosol)
   Genes: ACSBG1 or ACSBG2
   Evidence: PMID 16868315, 17762044

476. Transport of Docosanoic Acid by Diffusion
   behenic acid [cytosol] ⇌ behenic acid [endoplasmic reticulum]
   Evidence: PMID 10331655, 11478365

477. Fatty Acid Omega Oxidation by Hydroxylases (C22->C22Dc), Endoplasmatic Reticulum
   behenic acid + 2 H+ + 3 NADPH + 3 O2 → 4 H2O + 3 NADP+ + Docosanedioicacid  (endoplasmic reticulum)
   Genes: CYP4F2 and CYP4F3
   Evidence: PMID 15716582, 19783438

478. Transport of Docosanedioic Acid by Diffusion
   Docosanedioicacid [endoplasmic reticulum] ⇌ Docosanedioicacid [cytosol]
   Evidence: PMID 10331655, 11478366

479. Excretion of Docosanedioic Acid
   Docosanedioicacid [cytosol] ⇌ Docosanedioicacid [extracellular]
   Evidence: PMID 15716582

480. Fatty Acid Omega Oxidation (C22->W-Ohc22), Endoplasmatic Reticulum
   behenic acid + NADPH + O2 → H2O + NADP+ + W-Hydroxydocosanoicacid  (endoplasmic reticulum)
   Genes: CYP4F2 and CYP4F3
   Evidence: PMID 15716582, 19783438

481. Transport of W-Hydroxydocosanoic Acid by Diffusion
   W-Hydroxydocosanoicacid [endoplasmic reticulum] ⇌ W-Hydroxydocosanoicacid [cytosol]
   Evidence: PMID 10331655, 11478366

482. Fatty Acid Omega Oxidation (W-Ohc22->C22Dc)
   H2O + 2 NAD+ + W-Hydroxydocosanoicacid → 2 H+ + 2 NADH + Docosanedioicacid  (cytosol)
   Genes: ALDH3A2 and ADH5
   Evidence: PMID 15716582

483. Fatty Acid Alpha Oxidation (2-Hydroxyphytanoyl Coenzyme A) (NADP), Peroxisomal
   2-hydroxyphytanoyl-CoA + H2O + NADP+ → formyl-CoA + 2 H+ + NADPH + pristanic acid  (peroxisome)
   Genes: ALDH3A2 and HACL1
   Evidence: PMID 11356164, 8144536

484. Fatty Acid Alpha Oxidation (2-Hydroxyphytanoyl Coenzyme A) (NAD), Peroxisomal
   2-hydroxyphytanoyl-CoA + H2O + NAD+ → formyl-CoA + 2 H+ + NADH + pristanic acid  (peroxisome)
   Genes: ALDH3A2 and HACL1
   Evidence: PMID 11591435

485. Fatty Acid Omega Oxidation (C16->W-Ohc16), Endoplasmatic Reticulum
   NADPH + O2 + palmitate → H2O + NADP+ + 16-hydroxyhexadecanoic acid  (endoplasmic reticulum)
   Genes: CYP4F2 and CYP4F3
   Evidence: PMID 4703570, 9827430, 15060085

486. Transport of W-Hydroxypalmitic Acid by Diffusion
   16-hydroxyhexadecanoic acid [endoplasmic reticulum] ⇌ 16-hydroxyhexadecanoic acid [cytosol]
   Evidence: PMID 10331655, 11478366

487. Fatty Acid Omega Oxidation (W-Ohc16->C16Dc)
   16-hydroxyhexadecanoic acid + H2O + 2 NAD+ → 2 H+ + 2 NADH + Hexadecanediocacid  (cytosol)
   Genes: ALDH3A2 and ADH5
   Evidence: PMID 15060085

488. Transport of Hexadecanedioc Acid by Diffusion
   Hexadecanediocacid [cytosol] ⇌ Hexadecanediocacid [endoplasmic reticulum]
   Evidence: PMID 10331655, 11478366

489. Fatty Acid Activation (C16Dc), Endoplasmatic Reticulum
   ATP + CoA + Hexadecanediocacid → AMP + PPi + Hexadecanedioyl Coenzyme A  (endoplasmic reticulum)
   Genes: ACSL5
   Evidence: PMID 15060085

490. Transport of Hexadecanedioyl Coa
   Hexadecanedioyl Coenzyme A [endoplasmic reticulum] ⇌ Hexadecanedioyl Coenzyme A [cytosol]
   Genes: DBI
   Evidence: PMID 20511713, 11859412, 16908521, 8001684

491. Transport of Hexadecanedioyl Coa
   Hexadecanedioyl Coenzyme A [endoplasmic reticulum] → Hexadecanedioyl Coenzyme A [peroxisome]
   Genes: DBI
   Evidence: PMID 20511713, 11859412, 16908521, 8001684

492. Fatty Acid Beta Oxidation (C16Dc->C14Dc), Peroxisomal
   CoA + H2O + NAD+ + O2 + Hexadecanedioyl Coenzyme A → acetyl-CoA + H+ + H2O2 + NADH + Tetradecanedioyl Coenzyme A  (peroxisome)
   Genes: ACAA1 and EHHADH and HSD17B4 and ACOX1
   Evidence: PMID 15060085, 9827430

493. Fatty Acid Beta Oxidation (C14Dc->C12Dc), Peroxisomal
   CoA + H2O + NAD+ + O2 + Tetradecanedioyl Coenzyme A → acetyl-CoA + H+ + H2O2 + NADH + Dodecanedioyl Coenzyme A  (peroxisome)
   Genes: ACAA1 and EHHADH and HSD17B4 and ACOX1
   Evidence: PMID 15060085, 9827430, 12651823

494. Thioesterification of Dodecanedioyl Coenzyme A for Release into Cytosol
   H2O + Dodecanedioyl Coenzyme A → CoA + H+ + Dodecanedioic Acid  (peroxisome)
   Genes: ACOT8
   Evidence: PMID 15007068, 18538142

495. Transport of Dodecanedioic Acid by Diffusion
   Dodecanedioic Acid [peroxisome] ⇌ Dodecanedioic Acid [cytosol]

496. Activation of Dodecanedioic Acid
   ATP + CoA + Dodecanedioic Acid → AMP + PPi + Dodecanedioyl Coenzyme A  (cytosol)

497. Fatty Acid Beta Oxidation (C12Dc->C10Dc), Peroxisomal
   CoA + H2O + NAD+ + O2 + Dodecanedioyl Coenzyme A → acetyl-CoA + H+ + H2O2 + NADH + Sebacoyl Coenzyme A  (peroxisome)
   Genes: ACAA1 and EHHADH and HSD17B4 and ACOX1
   Evidence: PMID 15060085, 9827430

498. Fatty Acid Beta Oxidation (C10Dc->C8Dc)
   CoA + H2O + NAD+ + O2 + Sebacoyl Coenzyme A → acetyl-CoA + H+ + H2O2 + NADH + Suberyl Coenzyme A  (peroxisome)
   Genes: ACAA1 and EHHADH and HSD17B4 and ACOX1
   Evidence: PMID 15060085, 9827430

499. Fatty Acid Beta Oxidation (C8Dc->C6Dc), Peroxisomal
   CoA + H2O + NAD+ + O2 + Suberyl Coenzyme A → acetyl-CoA + H+ + H2O2 + NADH + Adipoyl Coenzyme A  (peroxisome)
   Genes: ACAA1 and EHHADH and HSD17B4 and ACOX1
   Evidence: PMID 15060085, 9827430

500. Production of Adipoyl Carnitine
   L-carnitine + Adipoyl Coenzyme A ⇌ CoA + Adipoyl Carnitine  (peroxisome)
   Genes: CROT
   Evidence: PMID 15060085, 20560540

501. Thioesterification of Adipoyl Coenzyme A for Release into Cytosol
   H2O + Adipoyl Coenzyme A → CoA + H+ + Adipic Acid  (peroxisome)
   Genes: ACOT8
   Evidence: PMID 15007068, 18538142

502. Transport into Cytosol (Diffusion)
   Adipic Acid [peroxisome] ⇌ Adipic Acid [cytosol]

503. Activation of Adipic Acid for Formation of Adipoyl Carnitine
   ATP + CoA + Adipic Acid → AMP + PPi + Adipoyl Coenzyme A  (cytosol)

504. Fatty Acid Beta Oxidation (C6Dc->C4Dc), Peroxisomal
   CoA + H2O + NAD+ + O2 + Adipoyl Coenzyme A → acetyl-CoA + H+ + H2O2 + NADH + succinyl-CoA  (peroxisome)
   Genes: ACAA1 and EHHADH and HSD17B4 and ACOX1
   Evidence: PMID 15060085, 9827430

505. Production of Succinyl Carnitine
   L-carnitine + succinyl-CoA ⇌ CoA + Succinyl Carnitine  (peroxisome)
   Genes: CROT
   Evidence: PMID 15060085, 20560540

506. Thioesterification of Succinyl Coenzyme A for Release into Cytosol, EC 3.1.2.3
   H2O + succinyl-CoA → CoA + H+ + succinate  (peroxisome)
   Genes: ACOT8 or ACOT4
   Evidence: PMID 15007068, 18538142

507. Formation of 3-Hydroxy-Adipoyl Coa, EC 1.3.3.6, 4.2.1.17
   H2O + O2 + Adipoyl Coenzyme A → H2O2 + 3-Hydroxy-Adipoyl Coenzyme A  (peroxisome)
   Genes: (EHHADH and ACOX1) or ((ECH1 or ECH1) and ACOX1)
   Evidence: PMID 2739576

508. Formation of 3-Hydroxy-Adipate
   H2O + 3-Hydroxy-Adipoyl Coenzyme A → CoA + H+ + 3-Hydroxy-Adipate  (peroxisome)
   Evidence: PMID 2739576

509. Thioesterification of Suberyl Coenzyme A for Release into Cytosol
   H2O + Suberyl Coenzyme A → CoA + H+ + Suberic Acid  (peroxisome)
   Genes: ACOT8
   Evidence: PMID 15007068, 18538142

510. Transport of Suberic Acid into Cytosol (Diffusion)
   Suberic Acid [peroxisome] ⇌ Suberic Acid [cytosol]

511. Activation of Suberic Acid for Formation of Suberyl Carnitine
   ATP + CoA + Suberic Acid → AMP + PPi + Suberyl Coenzyme A  (cytosol)

512. Production of Suberyl Carnitine
   L-carnitine + Suberyl Coenzyme A ⇌ CoA + Suberyl Carnitine  (peroxisome)
   Genes: CROT
   Evidence: PMID 15060085, 20560540

513. Formation of 3-Hydoxy-Suberyl Coa, EC 1.3.3.6, 4.2.1.17
   H2O + O2 + Suberyl Coenzyme A → H2O2 + 3-Hydoxy-Suberyl Coenzyme A  (peroxisome)
   Genes: (EHHADH and ACOX1) or ((ECH1 or ECH1) and ACOX1)

514. Formation of 3-Hydoxy-Suberic Acid
   H2O + 3-Hydoxy-Suberyl Coenzyme A → CoA + H+ + 3-Hydoxy-Suberic Acid  (peroxisome)

515. Production of Sebacoyl Carnitine
   L-carnitine + Sebacoyl Coenzyme A ⇌ CoA + Sebacoyl Carnitine  (peroxisome)
   Genes: CROT
   Evidence: PMID 15060085, 20560540

516. Thioesterification of Sebacoylcoa for Release into Cytosol
   H2O + Sebacoyl Coenzyme A → CoA + H+ + Sebacicacid  (peroxisome)
   Genes: ACOT8
   Evidence: PMID 15007068, 18538142

517. Formation of 3-Hydroxy-Sebacoyl Coa, EC 1.3.3.6, 4.2.1.17
   H2O + O2 + Sebacoyl Coenzyme A → H2O2 + 3-Hydroxy-Sebacoyl Coenzyme A  (peroxisome)
   Genes: (EHHADH and ACOX1) or ((ECH1 or ECH1) and ACOX1)
   Evidence: PMID 8295400, 14708889, 1444166

518. Formation of 3-Hydroxy-Sebacic Acid
   H2O + 3-Hydroxy-Sebacoyl Coenzyme A → CoA + H+ + 3-Hydroxy-Sebacic Acid  (peroxisome)
   Evidence: PMID 8295400, 14708889, 1444166

519. Production of Dodecanedioyl Carnitine
   L-carnitine + Dodecanedioyl Coenzyme A ⇌ CoA + Dodecanedioyl Carnitine  (peroxisome)
   Genes: CROT
   Evidence: PMID 15060085, 20560540

520. Fatty Acid Beta Oxidation (C17->C15), Mitochondrial
   CoA + FAD + H2O + heptadecanoyl-CoA + NAD+ → acetyl-CoA + FADH2 + H+ + NADH + pentadecanoyl-CoA  (mitochondria)
   Genes: ACADVL and HADHA and HADHB

521. Beta Oxidation of Long Chain Fatty Acid (Odd Chain), EC 1.3.99.3
   6 CoA + 6 FAD + 6 H2O + 6 NAD+ + pentadecanoyl-CoA → 6 acetyl-CoA + 6 FADH2 + 6 H+ + 6 NADH + propanoyl-CoA  (mitochondria)
   Genes: ACADM or ACADS
   Evidence: PMID 2565344

522. Fatty Acid Beta Oxidation (C15->C13), Mitochondrial
   CoA + FAD + H2O + NAD+ + pentadecanoyl-CoA → acetyl-CoA + FADH2 + H+ + NADH + Tridecanoyl Coenzyme A  (mitochondria)
   Genes: ACADVL and HADHA and HADHB

523. Fatty Acid Beta Oxidation (C13->C11), Mitochondrial
   CoA + FAD + H2O + NAD+ + Tridecanoyl Coenzyme A → acetyl-CoA + FADH2 + H+ + NADH + Undecanoyl Coenzyme A  (mitochondria)
   Genes: ACADVL and HADHA and HADHB

524. Fatty Acid Beta Oxidation (C11->C9), Mitochondrial
   CoA + FAD + H2O + NAD+ + Undecanoyl Coenzyme A → acetyl-CoA + FADH2 + H+ + NADH + Nonanoyl Coenzyme A  (mitochondria)
   Genes: ACADM and ECHS1 and HADH and ACAA2

525. Fatty Acid Beta Oxidation (C9->C7), Mitochondrial
   CoA + FAD + H2O + NAD+ + Nonanoyl Coenzyme A → acetyl-CoA + FADH2 + H+ + NADH + Heptanoyl Coenzyme A  (mitochondria)
   Genes: ACADM and ECHS1 and HADH and ACAA2

526. Fatty Acid Beta Oxidation (C7->C5), Mitochondrial
   CoA + FAD + H2O + NAD+ + Heptanoyl Coenzyme A → acetyl-CoA + FADH2 + H+ + NADH + Pentanoyl Coenzyme A  (mitochondria)
   Genes: ACADM and ECHS1 and HADH and ACAA2

527. Fatty Acid Beta Oxidation (C5->C3), Mitochondrial
   CoA + FAD + H2O + NAD+ + Pentanoyl Coenzyme A → acetyl-CoA + FADH2 + H+ + NADH + propanoyl-CoA  (mitochondria)
   Genes: ACADS and ECHS1 and HADH and ACAA2

528. Fatty Acid Beta Oxidation (C22:5->C22:6), Mitochondrial
   (4Z,7Z,10Z,13Z,16Z)-docosapentaenoyl-CoA + FAD → FADH2 + 2,4,7,10,13,16-Docosahexenoyl Coenzyme A  (mitochondria)
   Genes: ACADVL

529. Fatty Acid Beta Oxidation (C22:6->C22:5), Mitochondrial
   H+ + NADPH + 2,4,7,10,13,16-Docosahexenoyl Coenzyme A → NADP+ + 3,7,10,13,16-Docosapentenoyl Coenzyme A  (mitochondria)
   Genes: DECR1
   Evidence: PMID 7818482

530. Isomerization (C22:5), Mitochondrial
   3,7,10,13,16-Docosapentenoyl Coenzyme A → 2,7,10,13,16-Docosapentenoyl Coenzyme A  (mitochondria)
   Genes: ECI1

531. Fatty Acid Beta Oxidation (C22:5->C20:4), Mitochondrial
   CoA + H2O + NAD+ + 2,7,10,13,16-Docosapentenoyl Coenzyme A → acetyl-CoA + H+ + NADH + 5,8,11,14-Eicosatetraenoyl Coenzyme A  (mitochondria)
   Genes: HADHA and HADHB
   Evidence: PMID 20195903, 20490924

532. Fatty Acid Beta Oxidation (C20:4->C18:4), Mitochondrial
   CoA + FAD + H2O + NAD+ + 5,8,11,14-Eicosatetraenoyl Coenzyme A → acetyl-CoA + FADH2 + H+ + NADH + 3,6,9,12-Octadecatetraenoyl Coenzyme A  (mitochondria)
   Genes: ACADVL and HADHA and HADHB
   Evidence: PMID 20195903, 20490924

533. Isomerization of (C18:4), Mitochondrial
   3,6,9,12-Octadecatetraenoyl Coenzyme A → 2,6,9,12-Octadecatetraenoyl Coenzyme A  (mitochondria)
   Genes: ECI1

534. Fatty Acid Beta Oxidation (C18:4->C16:3), Mitochondrial
   CoA + H2O + NAD+ + 2,6,9,12-Octadecatetraenoyl Coenzyme A → acetyl-CoA + H+ + NADH + 4,7,10-Hexadecatrienoyl Coenzyme A  (mitochondria)
   Genes: HADHA and HADHB
   Evidence: PMID 20195903, 20490924

535. Fatty Acid Beta Oxidation (C22:6->C22:7), Mitochondrial
   (4Z,7Z,10Z,13Z,16Z,19Z)-docosahexaenoyl-CoA + FAD → FADH2 + 2,4,7,10,13,16,19-Docosaheptenoyl Coenzyme A  (mitochondria)
   Genes: ACADVL

536. Fatty Acid Beta Oxidation (C22:7->C22:6), Mitochondrial
   H+ + NADPH + 2,4,7,10,13,16,19-Docosaheptenoyl Coenzyme A → NADP+ + 3,7,10,13,16,19-Docosahexenoyl Coenzyme A  (mitochondria)
   Genes: DECR1
   Evidence: PMID 7818482

537. Isomerization (C22:6), Mitochondrial
   3,7,10,13,16,19-Docosahexenoyl Coenzyme A → 2,7,10,13,16,19-Docosahexenoyl Coenzyme A  (mitochondria)
   Genes: ECI1

538. Fatty Acid Beta Oxidation (C22:6->C20:5), Mitochondrial
   CoA + H2O + NAD+ + 2,7,10,13,16,19-Docosahexenoyl Coenzyme A → acetyl-CoA + H+ + NADH + 5,8,11,14,17-Eicosapentenoyl Coenzyme A  (mitochondria)
   Genes: ACADVL and HADHA and HADHB
   Evidence: PMID 20195903, 20490924

539. Fatty Acid Beta Oxidation (C20:5->C18:5), Mitochondrial
   CoA + FAD + H2O + NAD+ + 5,8,11,14,17-Eicosapentenoyl Coenzyme A → acetyl-CoA + FADH2 + H+ + NADH + 3,6,9,12,15-Octadecapentenoyl Coenzyme A  (mitochondria)
   Genes: ACADVL and HADHA and HADHB
   Evidence: PMID 20195903, 20490924

540. Isomerization (C18:5), Mitochondrial
   3,6,9,12,15-Octadecapentenoyl Coenzyme A → 2,6,9,12,15-Octadecapentenoyl Coenzyme A  (mitochondria)
   Genes: ECI1

541. Fatty Acid Beta Oxidation (C18:5->C16:4), Mitochondrial
   CoA + H2O + NAD+ + 2,6,9,12,15-Octadecapentenoyl Coenzyme A → acetyl-CoA + H+ + NADH + 4,7,10,13-Hexadecatetraenoyl Coenzyme A  (mitochondria)
   Genes: ACADVL and HADHA and HADHB
   Evidence: PMID 20195903, 20490924

542. Hydrolysis of 5, 8, 11, 14, 17-Eicosapentenoylcoa to 5, 8, 11, 14, 17-Eicosapentenoic Acid, EC 3.1.2.2
   H2O + 5,8,11,14,17-Eicosapentenoyl Coenzyme A → CoA + H+ + 5,8,11,14,17-Eicosapentenoic Acid  (mitochondria)
   Genes: ACOT7 or ACOT8 or ACOT13 or ACOT2
   Evidence: PMID 11755680

543. Fatty Acid Beta Oxidation (C24:1->C22:1), Peroxisomal
   (15Z)-tetracosenoyl-CoA + CoA + H2O + NAD+ + O2 → acetyl-CoA + H+ + H2O2 + NADH + 13-Docosenoyl Coenzyme A  (peroxisome)
   Genes: ACAA1 and EHHADH and HSD17B4 and ACOX1
   Evidence: PMID 20626744

544. Fatty Acid Beta Oxidation (C22:1->C20:1), Peroxisomal
   CoA + H2O + NAD+ + O2 + 13-Docosenoyl Coenzyme A → acetyl-CoA + H+ + H2O2 + NADH + 11-Eicosenoyl Coenzyme A  (peroxisome)
   Genes: ACAA1 and EHHADH and HSD17B4 and ACOX1
   Evidence: PMID 20626744

545. Fatty Acid Beta Xoidation (C20:1->C18:1), Peroxisomal
   CoA + H2O + NAD+ + O2 + 11-Eicosenoyl Coenzyme A → acetyl-CoA + H+ + H2O2 + NADH + 9-Octadecenoyl Coenzyme A  (peroxisome)
   Genes: ACAA1 and EHHADH and HSD17B4 and ACOX1
   Evidence: PMID 20626744, 3821403

546. Fatty Acid Beta Xoidation (C18:1->C16:1), Peroxisomal
   CoA + H2O + NAD+ + O2 + 9-Octadecenoyl Coenzyme A → acetyl-CoA + H+ + H2O2 + NADH + 7-Hexadecenoyl Coenzyme A  (peroxisome)
   Genes: ACAA1 and EHHADH and HSD17B4 and ACOX1
   Evidence: PMID 10709653, 11296696, 11330072, 16766224, 3821403

547. Fatty Acid Beta Xoidation (C16:1->C14:1), Peroxisomal
   CoA + H2O + NAD+ + O2 + 7-Hexadecenoyl Coenzyme A → acetyl-CoA + H+ + H2O2 + NADH + 5-Tetradecenoyl Coenzyme A  (peroxisome)
   Genes: ACAA1 and EHHADH and HSD17B4 and ACOX1
   Evidence: PMID 10709653, 11296696, 11330072, 16766224

548. Fatty Acid Beta Xoidation (C14:1->C12:1), Peroxisomal
   CoA + H2O + NAD+ + O2 + 5-Tetradecenoyl Coenzyme A → (3Z)-dodecenoyl-CoA + acetyl-CoA + H+ + H2O2 + NADH  (peroxisome)
   Genes: ACAA1 and EHHADH and HSD17B4 and ACOX1
   Evidence: PMID 10709653, 11296696, 11330072, 16766224

549. Isomerization (C12:1), Peroxisomal
   (3Z)-dodecenoyl-CoA → (2E)-dodecenoyl-CoA  (peroxisome)
   Genes: EHHADH or ECI2
   Evidence: PMID 2303409, 10419495

550. Fatty Acid Beta Xoidation (C12:1->C10), Peroxisomal
   (2E)-dodecenoyl-CoA + CoA + H2O + NAD+ → acetyl-CoA + decanoyl-CoA + H+ + NADH  (peroxisome)
   Genes: ACAA1 and EHHADH and HSD17B4
   Evidence: PMID 10709653, 11296696, 11330072, 16766224

551. Fatty Acid Beta Oxidation (C5->C5Oh), Mitochondrial
   3-methylcrotonyl-CoA + H2O → 3-Hydroxyisovaleryl Coenzyme A  (mitochondria)

552. Transport of 3-Hydroxyisovalerylcoa from Mitochondria into the Cytosol
   3-Hydroxyisovaleryl Coenzyme A [mitochondria] ⇌ 3-Hydroxyisovaleryl Coenzyme A [cytosol]
   Genes: DBI
   Evidence: PMID 20511713, 11859412, 16908521, 8001684

553. Fatty Acid Beta Oxidation (C9Br->C7Br), Mitochondrial
   CoA + FAD + H2O + NAD+ + 4,8 Dimethylnonanoyl Coenzyme A → acetyl-CoA + FADH2 + 3 H+ + NADH + 2,6-Dimethyl Heptanoyl Coenzyme A  (mitochondria)
   Evidence: PMID 9469587, 9714723, 11591435

554. Transport of Glutaryl Coenzyme A from Mitochondria into Cytosol
   glutaryl-CoA [mitochondria] ⇌ glutaryl-CoA [cytosol]
   Genes: DBI
   Evidence: PMID 20511713, 11859412, 16908521, 8001684

555. Transport of Isovaleryl Coenzyme A from Mitochondria into Cytosol
   isovaleryl-CoA [mitochondria] → isovaleryl-CoA [cytosol]
   Genes: DBI
   Evidence: PMID 20511713, 11859412, 16908521, 8001684

556. Uptake of Vaccenic Acid
   ATP [cytosol] + cis-vaccenic acid [extracellular] + CoA [cytosol] → AMP [cytosol] + PPi [cytosol] + 11-Octadecenoyl Coenzyme A [cytosol]
   Genes: SLC27A5 or SLC27A6 or SLC27A1 or SLC27A2 or SLC27A3 or SLC27A4 or SLC27A3
   Evidence: PMID 16868315, 17901542, 17495600

557. Acylcoa Hydrolase, Cis, Cis-11, 14-Eicosadienoyl Coenzyme A, EC 3.1.2.2
   (11Z,14Z)-eicosadienoyl-CoA + H2O → CoA + H+ + Cis,Cis-11,14-Eicosadienoic Acid  (cytosol)

558. Hydrolysis of Tetradecadienoyl Coenzyme A to Cis-5, 8-Tetradecadienoic Acid, EC 3.1.2.2
   H2O + Tetradecadienoyl Coenzyme A → CoA + H+ + Cia-5,8, Tetradecadienoic Acid  (cytosol)

559. Hydrolysis of Fatty Acyl Coenzyme A (14:1)
   H2O + Tetradecenoyl Coenzyme A (N-C14:1) → (9E)-tetradecenoic acid + CoA + H+  (cytosol)
   Genes: ACOT1

560. Formation of 7-Hydroxy-Octanoate
   H+ + NADPH + O2 + octanoic acid → H2O + NADP+ + 7-Hydroxy-Octanoate  (cytosol)
   Evidence: PMID 8799296, 2094705

561. Formation of Ethylmalonyl Coa
   butyryl-CoA + CO2 → H+ + Ethylmalonyl Coenzyme A  (cytosol)
   Evidence: PMID 500826, 8283379, 22133302, 8725270

562. Formation of Ethylmalonic Acid
   H2O + Ethylmalonyl Coenzyme A → CoA + H+ + Ethylmalonic Acid  (cytosol)
   Evidence: PMID 500826, 8283379, 22133302, 8725270

563. Formation of Methyl-Succinyl Coa, EC 1.1.1.27
   Ethylmalonyl Coenzyme A → Methyl-Succinyl Coenzyme A  (cytosol)
   Evidence: PMID 8799296, 2094705

564. Formation of Methyl-Succinate
   H2O + Methyl-Succinyl Coenzyme A → CoA + H+ + Methyl-Succinate  (cytosol)
   Evidence: PMID 8799296, 2094705

565. Dehydrogenation of Heptadecanoyl Coa, EC 1.3.8.8
   FAD + heptadecanoyl-CoA → FADH2 + Trans-Delta-2-Heptadecanoyl Coenzyme A  (mitochondria)
   Genes: ACADL

566. Hydrolysis of Heptadecenoyl Coa, EC 3.1.2.2
   H2O + Trans-Delta-2-Heptadecanoyl Coenzyme A → CoA + H+ + Trans-Delta-2-Heptadecanoic Acid  (mitochondria)
   Genes: ACOT7 or ACOT8 or ACOT13 or ACOT2
   Evidence: PMID 11755680

567. Hydrolysis of Trans, Cis, Cis-2, 11, 14-Eicosatrienoyl Coenzyme A to Trans, Cis, Cis-2, 11, 14-Eicosatrienoic Acid, EC 3.1.2.2
   H2O + trans,cis,cis-2,11,14-eicosatrienoyl-CoA → CoA + H+ + Trans,Cis,Cis-2,11,14-Eicosatrienoic Acid  (cytosol)
   Genes: ACOT7 or ACOT13 or ACOT11 or ACOT1
   Evidence: PMID 11755680

568. Electron Transfer Flavoprotein
   FADH2 + Electron Transfer Flavoprotein Oxidized → FAD + Electron Transfer Flavoprotein Reduced  (mitochondria)
   Genes: ETFB and ETFA
   Evidence: PMID 3170610, 7601336

569. Electron Transfer Flavoprotein-Ubiquinone Oxidoreductase, EC 1.5.5.1
   ubiquinone + Electron Transfer Flavoprotein Reduced → ubiquinol + Electron Transfer Flavoprotein Oxidized  (mitochondria)
   Genes: ETFDH
   Evidence: PMID 10444348, 12049629

570. Peroxisomal Acyl Coenzyme A Thioesterase
   H2O + phytanoyl-CoA → CoA + H+ + Phytanate  (peroxisome)
   Genes: ACOT2
   Evidence: PMID 10944470

571. Fatty Acid Activation (C16Br), Peroxisomal
   ATP + CoA + Phytanate → AMP + phytanoyl-CoA + PPi  (peroxisome)
   Genes: SLC27A2
   Evidence: PMID 11591435

Boundary reactions, cytosol, both ways: Decenoyl Coenzyme A; Octenoyl Coenzyme A; (2E)-dodecenoyl-CoA; Decadienoyl Coenzyme A; Octadecenoyl Coenzyme A; Tetradecadienoyl Coenzyme A; Tetradecenoyl Coenzyme A.

Boundary reactions, extracellular, both ways: decanoic acid; Cis,Cis-11,14-Eicosadienoic Acid.

Subsystem: Fatty acid oxidation